One subsystem of AGORA2 Acinetobacter radioresistens DSM 6976, a genome-scale metabolic model of Acinetobacter radioresistens DSM 6976, version 2.01: 3 reactions and 5 genes.

reaction | equation | compartment | EC | gene rule | PMID
3-Hydroxy-OPC4-CoA :NAD+ Oxidoreductase | 3-Hydroxy-OPC4-CoA + NAD+ <-> 3-Oxo-OPC4-CoA + H+ + NADH | cytosol | - | WP_005024829.1 or F939_RS04015 or WP_005023851.1 or F939_RS06100 or F939_RS01620 | -
3-Hydroxy-OPC6-CoA:NAD+ Oxidoreductase | 3-Hydroxy-OPC6-CoA + NAD+ <-> 3-Oxo-OPC6-CoA + H+ + NADH | cytosol | - | WP_005023851.1 or F939_RS01620 or F939_RS06100 or F939_RS04015 or WP_005024829.1 | -
3-Hydroxy-OPC8-CoA:NAD+ Oxidoreductase | 3-Hydroxy-OPC8-CoA + NAD+ <-> 3-Oxo-OPC8-CoA + H+ + NADH | cytosol | - | WP_005024829.1 or F939_RS04015 or F939_RS06100 or F939_RS01620 or WP_005023851.1 | -

Subsystem: Fatty acid biosynthesis